Path2Models BMID000000141845: Lysine biosynthesis
Organism: Chloracidobacterium thermophilum (strain B)
10 reactions and 18 genes.
The model assigns no subsystems; reactions are grouped by the KEGG pathway of their KEGG reaction, so a group may be only a fragment of its pathway. Arrows are two-way because the pipeline did not curate directions.

1. ATP:L-aspartate 4-phosphotransferase, EC 2.7.2.4
   ATP + L-aspartate(1-) <-> 4-phosphonato-L-aspartic acid(2-) + ADP  (intracellular)
   Genes: Cabther_A1842 or Cabther_B0067 or MetaCyc_GHDQ_2340_MONOMER or MetaCyc_GHDQ_1842_MONOMER
   KEGG R00480

2. L-Aspartate-4-semialdehyde:NADP+ oxidoreductase (phosphorylating), EC 1.2.1.11
   H(+) + 4-phosphonato-L-aspartic acid(2-) + NADPH <-> L-aspartate 4-semialdehyde + NADP(+) + phosphate  (intracellular)
   Genes: Cabther_A1663 or MetaCyc_GHDQ_1663_MONOMER
   KEGG R02291

3. L-Homoserine:NAD+ oxidoreductase, EC 1.1.1.3
   H(+) + NADH(2-) + L-aspartate 4-semialdehyde <-> L-homoserine zwitterion + NAD(+)  (intracellular)
   Genes: Cabther_A1945
   KEGG R01773

4. L-homoserine:NADP+ oxidoreductase, EC 1.1.1.3
   H(+) + L-aspartate 4-semialdehyde + NADPH <-> L-homoserine zwitterion + NADP(+)  (intracellular)
   Genes: Cabther_A1945 or MetaCyc_GHDQ_1945_MONOMER
   KEGG R01775

5. LysW-gamma-L-lysine:2-oxoglutarate 6-aminotransferase, EC 2.6.1.-
   H(+) + LysW-gamma-L-lysine + 2-oxoglutarate <-> LysW-gamma-L-alpha-aminoadipate 6-semialdehyde + L-glutamate  (intracellular)
   Genes: Cabther_A0540
   KEGG R09778

6. UDP-N-acetylmuramoyl-L-alanyl-D-glutamyl-meso-2,6-diaminoheptanedioate:D-alanyl-D-alanine ligase(ADP-forming), EC 6.3.2.10, 6.3.2.15
   H(+) + UDP-N-acetylmuramoyl-L-alanyl-D-glutamyl-6-carboxy-L-lysyl-D-alanyl-D-alanine + ADP + phosphate <-> UDP-N-acetylmuramoyl-L-alanyl-D-gamma-glutamyl-meso-2,6-diaminoheptanedioate(4-) + ATP + D-alanyl-D-alanine  (intracellular)
   Genes: Cabther_A0647 or MetaCyc_GHDQ_647_MONOMER
   KEGG R04617

7. UDP-N-acetylmuramoyl-L-alanyl-D-glutamate:(L)-meso-2,6-diaminoheptanedioate gamma-ligase (ADP-forming), EC 6.3.2.13
   H(+) + UDP-N-acetylmuramoyl-L-alanyl-D-gamma-glutamyl-meso-2,6-diaminoheptanedioate(4-) + ADP + phosphate <-> ATP + meso-2,6-diaminopimelic acid dizwitterion + UDP-N-acetylmuramoyl-L-alanyl-D-glutamate(4-)  (intracellular)
   Genes: Cabther_A0648 or MetaCyc_GHDQ_648_MONOMER
   KEGG R02788

8. LL-2,6-Diaminoheptanedioate 2-epimerase, EC 5.1.1.7
   (2S,6S)-2,6-diaminopimelic acid dizwitterion <-> meso-2,6-diaminopimelic acid dizwitterion  (intracellular)
   Genes: Cabther_A0345 or MetaCyc_GHDQ_345_MONOMER
   KEGG R02735

9. meso-2,6-diaminoheptanedioate carboxy-lyase (L-lysine-forming), EC 4.1.1.20
   H(+) + meso-2,6-diaminopimelic acid dizwitterion <-> CO(2) + L-lysinium(1+)  (intracellular)
   Genes: Cabther_A1140 or MetaCyc_GHDQ_1140_MONOMER
   KEGG R00451

10. 2-Hydroxybutane-1,2,4-tricarboxylate hydro-lyase, EC 4.2.1.114, 4.2.1.36, 4.2.1.79
   H2O + but-1-ene-1,2,4-tricarboxylate <-> (2R)-homocitrate  (intracellular)
   Genes: Cabther_B0612
   KEGG R03444